Pathway: Biosynthesis of siderophore group nonribosomal peptides - Brucella abortus bv. 1 9-941
KEGG pathway bmb01053
Organism: Brucella abortus bv. 1 9-941 (Prokaryotes > Bacteria > Alphaproteobacteria > Brucella)
Derived from the reference map by orthology, which does not show that the pathway is active here.
Class: Metabolism > Metabolism of terpenoids and polyketides

[Reactions]
  Chorismate <=> Isochorismate (R01717, EC 5.4.4.2). Catalysed by isochorismate synthase: entC (BruAb2_0016).
  Isochorismate => (2S,3S)-2,3-Dihydro-2,3-dihydroxybenzoate. Isochorismate + H2O <=> (2S,3S)-2,3-Dihydro-2,3-dihydroxybenzoate + Pyruvate (R03037, EC 3.3.2.1). Catalysed by bifunctional isochorismate lyase / aryl carrier protein: entB (BruAb2_0014).
  (2S,3S)-2,3-Dihydro-2,3-dihydroxybenzoate => 2,3-Dihydroxybenzoate. (2S,3S)-2,3-Dihydro-2,3-dihydroxybenzoate + NAD+ <=> 2,3-Dihydroxybenzoate + NADH + H+ (R01505, EC 1.3.1.28). Catalysed by 2,3-dihydro-2,3-dihydroxybenzoate dehydrogenase: entA (BruAb2_0013).
  2,3-Dihydroxybenzoate => Enterochelin. 6 ATP + 3 2,3-Dihydroxybenzoate + 3 L-Serine <=> Enterochelin + 6 AMP + 6 Diphosphate (R07644, EC 6.3.2.14). Catalysed by bifunctional isochorismate lyase / aryl carrier protein: entB; 2,3-dihydroxybenzoate---[aryl-carrier protein] ligase: entE (BruAb2_0015); L-serine---[L-seryl-carrier protein] ligase: BruAb2_0017.

[Compounds on the reference map, across all species]
Citrate; 2,3-Dihydroxybenzoate; 3,4-Dihydroxybenzoate; Chorismate; Spermidine; Salicylate; Isochorismate; 3-Dehydroshikimate; (2S,3S)-2,3-Dihydro-2,3-dihydroxybenzoate; Enterochelin; Vibriobactin; Pyochelin; Yersiniabactin; Mycobactin S; Corynebactin; Myxochelin A; Myxochelin B; 3,4-Dihydroxybenzoyl-[aryl-carrier protein]; (3,4-Dihydroxybenzoyl)adenylate; N-Citryl-spermidine; N1-(3,4-Dihydroxybenzoyl)-N8-citryl spermidine; N8,N'8-Citryl-bis(spermidine); N1-(3,4-Dihydroxybenzoyl)-N8,N'8-citryl-bis(spermidine); Petrobactin

[Related pathways]
  Phenylalanine, tyrosine and tryptophan biosynthesis
